One subsystem of AGORA 1.03 Clostridium sordellii ATCC 9714, a genome-scale metabolic model of Clostridium sordellii ATCC 9714: 3 reactions and 5 genes.

1. Acetyl Coenzyme A Carboxylase, EC 6.4.1.2
   Acetyl-CoA + ATP + Bicarbonate → ADP + H+ + Malonyl-CoA + phosphate  (cytosol)
   Genes: g.209151.CDS.3555

2. Malonyl Coenzyme A-Acp Transacylase, EC 2.3.1.-, 2.3.1.0, 2.3.1.39
   acyl carrier protein + Malonyl-CoA ⇌ CoA + Malonyl-[acyl-carrier protein]  (cytosol)
   Genes: g.209151.CDS.1378 or g.209151.CDS.1216

3. Acetyl Coenzyme A Acp Transacylase, EC 2.3.1.-, 2.3.1.179, 2.3.1.180
   acyl carrier protein + Acetyl-CoA ⇌ Acetyl-ACP + CoA  (cytosol)
   Genes: g.209151.CDS.955 and g.209151.CDS.1003

Genes: g.209151.CDS.3555, g.209151.CDS.955, g.209151.CDS.1003, g.209151.CDS.1378, g.209151.CDS.1216

Subsystem: Fatty acid oxidation